universe_bacteria (cdanielmachado/carveme): Cholesterol degradation
Organism: an organism or community that the file does not name
32 reactions.
The model file names no subsystems; reactions are grouped by the subsystem or pathway that their identifiers have in BiGG, VMH, KEGG or MetaCyc, so a group may be only a fragment of its pathway.

reaction | equation | compartment | EC | gene rule | PMID
CHOD: MNXR6103 | Chsterol c + O2 => Cholest-4-en-3-one + Hydrogen peroxide | cytosol | - | - | -
CYP1: MNXR19061 | Cholest-4-en-3-one + NADH + O2 => H+ + H2O + 26-Hydroxycholest-4-en-3-one + NAD+ | cytosol | - | - | -
CYP2 | 26-Hydroxycholest-4-en-3-one + NAD+ => H+ + NADH + 26-Oxocholest-4-en-3-one | cytosol | - | - | -
CYP3 | H+ + NADH + O2 + 26-Oxocholest-4-en-3-one => 26-Carboxycholest-4-en-3-one + H2O + NAD+ | cytosol | - | - | -
FADD17: MNXR86378 | ATP + 26-Carboxycholest-4-en-3-one + CoA + 3 H+ => ADP + CoA-cholest-4-en-3-one C8 side chain + Phosphate | cytosol | - | - | -
FADE281: MNXR87732 | CoA-cholest-4-en-3-one C8 side chain + FAD => CoA-24-ene-cholest-4-en-3-one C8 side chain + FADH2 | cytosol | - | - | -
ECHA191 | CoA-24-ene-cholest-4-en-3-one C8 side chain + H2O <=> CoA-24-hydroxy-cholest-4-en-3-one C8 side chain | cytosol | - | - | -
FADB2 | CoA-24-hydroxy-cholest-4-en-3-one C8 side chain + NAD+ => H+ + NADH + CoA-24-one-cholest-4-en-3-one C8 side chain | cytosol | - | - | -
FADE51: MNXR76950 | CoA + CoA-24-one-cholest-4-en-3-one C8 side chain => CoA-cholest-4-en-3-one C5 side chain + Propanoyl-CoA | cytosol | - | - | -
CHOLCOA: MNXR87732 | CoA-cholest-4-en-3-one C5 side chain + FAD => CoA-22-ene-cholest-4-en-3-one C5 side chain + FADH2 | cytosol | - | - | -
ECHA192 | CoA-22-ene-cholest-4-en-3-one C5 side chain + H2O <=> CoA-22-hydroxy-cholest-4-en-3-one C5 side chain | cytosol | - | - | -
FADB3 | CoA-22-hydroxy-cholest-4-en-3-one C5 side chain + NAD+ => H+ + NADH + CoA-22-one-cholest-4-en-3-one C5 side chain | cytosol | - | - | -
FADE52: MNXR22325 | CoA + CoA-22-one-cholest-4-en-3-one C5 side chain => Acetyl-CoA + CoA-cholest-4-en-3-one C3 side chain | cytosol | - | - | -
FADE282: MNXR87738 | CoA-cholest-4-en-3-one C3 side chain + FAD + H+ => CoA-20-ene-cholest-4-en-3-one C5 side chain + FADH2 | cytosol | - | - | -
ECHA193 | CoA-20-ene-cholest-4-en-3-one C5 side chain + H2O <=> CoA-20-hydroxy-cholest-4-en-3-one C5 side chain | cytosol | - | - | -
PRCOA1: MNXR76960 | CoA-20-hydroxy-cholest-4-en-3-one C5 side chain => Androst-4-ene-3,17-dione + 4 H+ + Propanoyl-CoA | cytosol | - | - | -
KSTD: MNXR85993 | Androst-4-ene-3,17-dione + NAD+ => Androsta-1,4-diene-3,17-dione + H+ + NADH | cytosol | - | - | -
KSH: R09860 | Androsta-1,4-diene-3,17-dione + H+ + NADH + O2 => 9alpha-Hydroxyandrosta-1,4-diene-3,17-dione + H2O + NAD+ | cytosol | - | - | -
3HSA: MNXR19078 | 9alpha-Hydroxyandrosta-1,4-diene-3,17-dione => Secophenol | cytosol | - | - | -
HSA: MNXR75761 | Secophenol + Reduced FMN + O2 => 3,4-Dihydroxy-9,10-secoandrosta-1,3,5(10)-triene-9,17-dione + FMN C17H19N4O9P + H2O | cytosol | - | - | -
HSAC: R04597 | 3,4-Dihydroxy-9,10-secoandrosta-1,3,5(10)-triene-9,17-dione + O2 => 9,10-disecoandrosta-1(10),2-dien-4-oate | cytosol | - | - | -
HDAD: MNXR76953 | 9,10-disecoandrosta-1(10),2-dien-4-oate + H2O => (2Z,4Z)-2-Hydroxyhexa-2,4-dienoic acid + 3-[(3aS,4S,7aS)-7a-Methyl-1,5-dioxo-octahydro-1H-inden-4-yl]propanoic acid | cytosol | - | - | -
HSAE: R09960 | H2O + (2Z,4Z)-2-Hydroxyhexa-2,4-dienoic acid => 4-Hydroxy-2-oxohexanoic acid + H+ | cytosol | - | - | -
FADD3: MNXR22341 | ATP + CoA + 3 H+ + 3-[(3aS,4S,7aS)-7a-Methyl-1,5-dioxo-octahydro-1H-inden-4-yl]propanoic acid => AMP + 3-[(3aS,4S,7aS)-7a-Methyl-1,5-dioxo-octahydro-1H-inden-4-yl]propanoyl-CoA; + Diphosphate | cytosol | - | - | -
HIPB | H+ + 3-[(3aS,4S,7aS)-7a-Methyl-1,5-dioxo-octahydro-1H-inden-4-yl]propanoyl-CoA; + NADH => 5-hydroxy-3-[(3aS,4S,5R,7aS)-7a-methyl-1,5-dioxo-octahydro-1H-inden-4-yl]propanoyl-CoA + NAD+ | cytosol | - | - | -
FADE30: MNXR87739 | 5-hydroxy-3-[(3aS,4S,5R,7aS)-7a-methyl-1,5-dioxo-octahydro-1H-inden-4-yl]propanoyl-CoA + FAD => FADH2 + (2E)-3-[(3aS,4S,5R,7aS)-5-hydroxy-7a-methyl-1-oxo-octahydro-1H-inden-4-yl]prop-2-enoyl-CoA | cytosol | - | - | -
ECHA20: MNXR84970 | H2O + (2E)-3-[(3aS,4S,5R,7aS)-5-hydroxy-7a-methyl-1-oxo-octahydro-1H-inden-4-yl]prop-2-enoyl-CoA => 3-[(3aS,4S,5R,7aS)-5-hydroxy-7a-methyl-1-oxo-octahydro-1H-inden-4-yl]-3-hydroxypropanoyl-CoA | cytosol | - | - | -
CHCD: MNXR22345 | 3-[(3aS,4S,5R,7aS)-5-hydroxy-7a-methyl-1-oxo-octahydro-1H-inden-4-yl]-3-hydroxypropanoyl-CoA + NAD+ => H+ + 3-[(3aS,4S,5R,7aS)-5-hydroxy-7a-methyl-1-oxo-octahydro-1H-inden-4-yl]-3-oxopropanoyl-CoA + NADH | cytosol | - | - | -
HIAA | H2O + 3-[(3aS,4S,5R,7aS)-5-hydroxy-7a-methyl-1-oxo-octahydro-1H-inden-4-yl]-3-oxopropanoyl-CoA => Acetyl-CoA + 3-[(3aS,4S,5R,7aS)-5-hydroxy-7a-methyl-1-oxo-octahydro-1H-indene-4-carboxylate | cytosol | - | - | -
HIPA | H+ + 3-[(3aS,4S,7aS)-7a-Methyl-1,5-dioxo-octahydro-1H-inden-4-yl]propanoic acid + NADH => 3-[(3aS,4S,7aS)-7a-Methyl-1-hydroxy-5-oxo-octahydro-1H-inden-4-yl]propanoic acid + NAD+ | cytosol | - | - | -
IPDAB | 3-[(3aS,4S,7aS)-7a-Methyl-1-hydroxy-5-oxo-octahydro-1H-inden-4-yl]propanoic acid + ATP + CoA + 3 H+ => 5-hydroxy-3-[(3aS,4S,5R,7aS)-7a-methyl-1,5-dioxo-octahydro-1H-inden-4-yl]propanoyl-CoA + AMP + Diphosphate | cytosol | - | - | -
CHOL1: MNXR19104 | Chsterol c + NAD+ => Cholest-4-en-3-one + H+ + NADH | cytosol | - | - | -